teichuronic acid biosynthesis (B. subtilis 168) in an organism or community that the file does not name
Subsystem of Generated by homology with MetaCyc database (JunGeng/Microbiota-D3), a genome-scale metabolic model of an organism or community that the file does not name. It holds 3 reactions and 3 genes.

- ditrans,octacis-undecaprenyldiphospho-[(N-acetyl-beta-D-glucosaminyl)-(1,4)-]-N-acetyl-alpha-D-muramoyl-L-alanyl-gamma-D-glutamyl-meso-2,6-diaminopimeloyl-D-alanyl-D-alanine + CPD-19352 + H2O -> Bacillus-Teichuronic-Peptidoglycan + di-trans,octa-cis-undecaprenyl phosphate + 2 H+ + di-trans,octa-cis-undecaprenyl diphosphate in the system. polyisoprenyl-teichuronic acid--peptidoglycan teichuronic acid transferase, encoded by WP_004610838.1.
- UDP-alpha-D-glucose + 2 NAD+ + H2O -> 2 NADH + 3 H+ + UDP-alpha-D-glucuronate in the system. UDP-glucose 6-dehydrogenase;UDP-glucose dehydrogenase (EC 1.1.1.22), encoded by WP_039903781.1.
- UDP-N-acetyl-alpha-D-glucosamine <-> UDP-N-acetyl-alpha-D-galactosamine in the system. UDP-N-acetylglucosamine C4-epimerase;UDP-N-acetylgalactosamine 4-epimerase;UDP-N-acetylglucosamine 4-epimerase;UDP-N-acetylglucosamine 4'-epimerase;UDP-N-acetyl-glucosamine 4-epimerase (EC 5.1.3.7), encoded by WP_004609478.1.

Genes: WP_004610838.1, WP_039903781.1, WP_004609478.1